IFFL_catalytic_stage2 (tkn-tub/bioelectrodynamics): Glutathione metabolism
Organism: an organism or community that the file does not name
4 reactions.
The model file names no subsystems; reactions are grouped by the subsystem or pathway that their identifiers have in BiGG, VMH, KEGG or MetaCyc, so a group may be only a fragment of its pathway.

- 2 Reduced Glutathione + Hydrogen Peroxide -> Glutathione Disulfide (Oxidized Glutathione) + 2 Water in the cytosol. Glutathione Peroxidase (EC 1.11.1.9), no gene assigned.
- Gamma-L-Glutamyl-L-Cysteine -> 5-Oxoprolinate + L-Cysteine in the cytosol. (5-L-Glutamyl)-L-Amino-Acid 5-Glutamyltransferase (Cyclizing) (EC 2.3.2.4), no gene assigned.
- 5-L-Glutamyl-L-Alanine -> 5-Oxoprolinate + L-Alanine in the cytosol. Gamma-Glutamylcyclotransferase (EC 2.3.2.4), no gene assigned.
- L-Alanine + Reduced Glutathione -> L-Cysteinylglycine + 5-L-Glutamyl-L-Alanine in the cytosol. G-Glutamyltransferase, Extracellular (EC 2.3.2.2), no gene assigned.